One subsystem of AGORA2 Cutibacterium acnes HL063PA2, a genome-scale metabolic model of Cutibacterium acnes HL063PA2, version 2.01: 9 reactions and 15 genes.

1. glutamate racemase, EC 5.1.1.3
   D-Glutamate ⇌ L-glutamate  (cytosol)
   Genes: 765114.3.1547.peg

2. ATP:L-glutamate 1-phosphotransferase
   ATP + L-glutamate + H+ ⇌ ADP + L-Glutamyl 1-phosphate  (cytosol)
   Genes: WP_002515073.1 or WP_002515585.1 or HMPREF9612_RS02765

3. Glutamine Synthetase, EC 6.3.1.2
   ATP + L-glutamate + Ammonium → ADP + L-glutamine + H+ + phosphate  (cytosol)
   Genes: 765114.3.1678_18.peg or 765114.3.1686_18.peg

4. L-Glutamate:NADP+ oxidoreductase (transaminating), EC 1.4.1.13
   2 L-glutamate + NADP+ ⇌ 2-Oxoglutarate + L-glutamine + H+ + NADPH  (cytosol)
   Genes: HMPREF9612_RS01275 and HMPREF9612_RS01280

5. glutamate dehydrogenase (NADP), EC 1.4.1.4
   L-glutamate + H2O + NADP+ ⇌ 2-Oxoglutarate + H+ + NADPH + Ammonium  (cytosol)
   Genes: 765114.3.315_8.peg

6. glutamate synthase (NADH2), EC 1.4.1.13
   2-Oxoglutarate + L-glutamine + H+ + NADH → 2 L-glutamate + NAD+  (cytosol)
   Genes: 765114.3.2149_1.peg or 765114.3.2150_2.peg or 765114.3.906_2.peg

7. glutamate dehydrogenase (NAD), EC 1.4.1.4
   L-glutamate + H2O + NAD+ → 2-Oxoglutarate + H+ + NADH + Ammonium  (cytosol)
   Genes: 765114.3.2353_7.peg or 765114.3.2354_7.peg

8. 1-pyrroline-5-carboxylate dehydrogenase, EC 1.5.1.12
   1-Pyrroline-5-carboxylate + 2 H2O + NAD+ → L-glutamate + H+ + NADH  (cytosol)
   Genes: HMPREF9612_RS03680

9. 1-pyrroline-5-carboxylate dehydrogenase, EC 1.5.1.12
   L-Glutamate 5-semialdehyde + H2O + NAD+ → L-glutamate + 2 H+ + NADH  (cytosol)
   Genes: HMPREF9612_RS03680

Subsystem: Glutamate metabolism